One subsystem of 1680.104 (emmamglass/ProbioticsAndWomensHealth), a genome-scale metabolic model of Bifidobacterium adolescentis: 5 reactions and 2 genes.
The model file names no subsystems; reactions are grouped by the subsystem or pathway that their identifiers have in BiGG, VMH, KEGG or MetaCyc, so a group may be only a fragment of its pathway.
Identifiers like bad:BAD_0319 are KEGG genes, often of other species, which seem to stand in for this genome's matching genes.

reaction | equation | compartment | EC | gene rule | PMID
butanal dehydrogenase | Butanal + NAD + CoA ⇌ NADH + H+ + Butyryl-CoA | cytosol | 1.2.1.10, 1.2.1.57, 1.2.1.87 | bad:BAD_0319 | -
(S,S)-Butane-2,3-diol:NAD+ oxidoreductase | (S,S)-2,3-Butanediol + NAD ⇌ NADH + H+ + ACTN | cytosol | 1.1.1.76 | scu:SCE1572_50390 | -
Acetoin:NAD+ oxidoreductase | ACTN + NAD ⇌ DTYL + NADH + H+ | cytosol | 1.1.1.-, 1.1.1.304, 1.1.1.5 | scu:SCE1572_50390 | -
(R)-Acetoin:NAD+ oxidoreductase | (-)-acetoin + NAD ⇌ NADH + H+ + DTYL | cytosol | 1.1.1.303 | scu:SCE1572_50390 | -
(R,R)-Butane-2,3-diol:NAD+ oxidoreductase | BDOH + NAD ⇌ NADH + H+ + ACTN | cytosol | 1.1.1.4 | scu:SCE1572_50390 | -

Genes: bad:BAD_0319, scu:SCE1572_50390

Subsystem: Butanoate metabolism